Pantothenate and CoA biosynthesis in Jannaschia sp. (strain CCS1)
Subsystem of Path2Models BMID000000141848, a genome-scale metabolic model of Jannaschia sp. (strain CCS1). It holds 20 reactions and 36 genes.
The model assigns no subsystems; reactions are grouped by the KEGG pathway of their KEGG reaction, so a group may be only a fragment of its pathway. Arrows are two-way because the pipeline did not curate directions.

1. pyruvate:pyruvate acetaldehydetransferase (decarboxylating), EC 2.2.1.6, 4.1.3.18
   H(+) + 2 pyruvate <=> CO(2) + 2-acetyllactate  (intracellular)
   Genes: Jann_0137 or Jann_1406 or Jann_1893 or Jann_1897 or Jann_3204 or Jann_3820 or MetaCyc_GI1R_1417_MONOMER or MetaCyc_GI1R_1908_MONOMER or MetaCyc_GI1R_1912_MONOMER

2. 2,3-Dihydroxy-3-methylbutanoate:NADP+ oxidoreductase (isomerizing), EC 1.1.1.86
   H(+) + 2-acetyllactate + NADPH <=> NADP(+) + 2,3-dihydroxy-3-methylbutanoate  (intracellular)
   Genes: Jann_1238 or MetaCyc_GI1R_1247_MONOMER

3. 2,3-Dihydroxy-3-methylbutanoate hydro-lyase, EC 4.2.1.9
   2,3-dihydroxy-3-methylbutanoate <=> H2O + 3-methyl-2-oxobutanoate  (intracellular)
   Genes: Jann_0062 or Jann_0987 or MetaCyc_GI1R_62_MONOMER or MetaCyc_GI1R_995_MONOMER

4. L-Valine:2-oxoglutarate aminotransferase, EC 2.6.1.42, 2.6.1.6
   3-methyl-2-oxobutanoate + L-glutamate <=> L-valine zwitterion + 2-oxoglutarate  (intracellular)
   Genes: Jann_0094 or Jann_0868 or Jann_1122 or Jann_2852 or MetaCyc_GI1R_94_MONOMER

5. 5,6-Dihydrouracil:NADP+ oxidoreductase, EC 1.3.1.1, 1.3.1.2
   H(+) + uracil + NADPH <=> NADP(+) + 5,6-dihydrouracil  (intracellular)
   Genes: MetaCyc_GI1R_2740_MONOMER

6. 5,6-Dihydrouracil amidohydrolase, EC 3.5.2.2
   H2O + 5,6-dihydrouracil <=> H(+) + N-carbamoyl-beta-alaninate  (intracellular)
   Genes: Jann_1488 or Jann_2705 or MetaCyc_GI1R_1499_MONOMER

7. N-Carbamoyl-beta-alanine amidohydrolase, EC 3.5.1.6
   2 H(+) + H2O + N-carbamoyl-beta-alaninate <=> CO(2) + beta-alanine zwitterion + NH4(+)  (intracellular)

8. (R)-4-phosphopantoate:beta-alanine ligase (AMP-forming), EC 6.3.2.36
   H(+) + diphosphate(3-) + AMP + (R)-4'-phosphopantothenate <=> beta-alanine zwitterion + (R)-4-phosphonatopantoate + ATP  (intracellular)
   Genes: MetaCyc_GI1R_915_MONOMER

9. N-[(R)-4'-Phosphopantothenoyl]-L-cysteine carboxy-lyase, EC 4.1.1.36
   H(+) + N-[(R)-4-phosphonatopantothenoyl]-L-cysteinate <=> CO(2) + D-pantetheine 4'-phosphate  (intracellular)
   Genes: Jann_0907 or MetaCyc_GI1R_915_MONOMER

10. ATP:pantothenate 4'-phosphotransferase, EC 2.7.1.33, 2.7.1.34
   H(+) + D-pantetheine 4'-phosphate + ADP <=> pantetheine + ATP  (intracellular)
   Genes: Jann_1198

11. ATP:pantetheine-4'-phosphate adenylyltransferase, EC 2.7.7.3
   H(+) + ATP + D-pantetheine 4'-phosphate <=> diphosphate(3-) + 3'-dephospho-CoA(2-)  (intracellular)
   Genes: Jann_1916 or MetaCyc_GI1R_1931_MONOMER

12. ATP:dephospho-CoA 3'-phosphotransferase, EC 2.7.1.24
   H(+) + CoA + ADP <=> ATP + 3'-dephospho-CoA(2-)  (intracellular)
   Genes: Jann_0195 or MetaCyc_GI1R_196_MONOMER

13. Dephospho-CoA nucleotidohydrolase, EC 3.6.1.9
   H2O + 3'-dephospho-CoA(2-) <=> 2 H(+) + AMP + D-pantetheine 4'-phosphate  (intracellular)
   Genes: Jann_1916

14. [Acyl-carrier-protein] 4'-pantetheine-phosphohydrolase, EC 3.1.4.14
   H2O + holo-[acyl-carrier protein] <=> apo-[acyl-carrier protein] + D-pantetheine 4'-phosphate  (intracellular)
   Genes: MetaCyc_GI1R_767_MONOMER or MetaCyc_GI1R_2037_MONOMER

15. CoA:apo-[acyl-carrier-protein] pantetheinephosphotransferase, EC 2.7.8.-, 2.7.8.7
   CoA + apo-[acyl-carrier protein] <=> adenosine 3',5'-bisphosphate + holo-[acyl-carrier protein]  (intracellular)
   Genes: Jann_0520 or MetaCyc_GI1R_525_MONOMER

16. (R)-4'-Phosphopantothenate:L-cysteine ligase, EC 6.3.2.5
   H(+) + diphosphate(3-) + AMP + N-[(R)-4-phosphonatopantothenoyl]-L-cysteinate <=> ATP + (R)-4'-phosphopantothenate + L-cysteine zwitterion  (intracellular)
   Genes: Jann_0907

17. (R)-4'-Phosphopantothenate:L-cysteine ligase, EC 6.3.2.5
   (R)-4'-phosphopantothenate + L-cysteine zwitterion + CTP(3-) <=> H(+) + diphosphate(3-) + CMP + N-[(R)-4-phosphonatopantothenoyl]-L-cysteinate  (intracellular)
   Genes: Jann_0907 or MetaCyc_GI1R_915_MONOMER

18. ATP:pantothenate 4'-phosphotransferase, EC 2.7.1.33
   H(+) + N-[(R)-4-phosphonatopantothenoyl]-L-cysteinate + ADP <=> ATP + N-[(R)-pantothenoyl]-L-cysteinate  (intracellular)
   Genes: Jann_1198

19. ATP:pantothenate 4'-phosphotransferase, EC 2.7.1.33
   H(+) + (R)-4'-phosphopantothenate + ADP <=> ATP + (R)-pantothenate  (intracellular)
   Genes: Jann_1198 or MetaCyc_GI1R_1206_MONOMER

20. 5,6-Dihydrouracil:NAD+ oxidoreductase, EC 1.3.1.1
   H(+) + NADH(2-) + uracil <=> 5,6-dihydrouracil + NAD(+)  (intracellular)
   Genes: MetaCyc_GI1R_2740_MONOMER

Genes: Jann_1488, Jann_2705, MetaCyc_GI1R_1499_MONOMER, Jann_0094, Jann_0868, Jann_1122, Jann_2852, MetaCyc_GI1R_94_MONOMER, Jann_0062, Jann_0987, MetaCyc_GI1R_62_MONOMER, MetaCyc_GI1R_995_MONOMER, Jann_0137, Jann_1406, Jann_1893, Jann_1897, Jann_3204, Jann_3820, MetaCyc_GI1R_1417_MONOMER, MetaCyc_GI1R_1908_MONOMER, MetaCyc_GI1R_1912_MONOMER, Jann_0195, MetaCyc_GI1R_196_MONOMER, Jann_0520, MetaCyc_GI1R_525_MONOMER, Jann_1198, Jann_0907, MetaCyc_GI1R_915_MONOMER, MetaCyc_GI1R_1206_MONOMER, Jann_1238, MetaCyc_GI1R_1247_MONOMER, Jann_1916, MetaCyc_GI1R_1931_MONOMER, MetaCyc_GI1R_2740_MONOMER, MetaCyc_GI1R_767_MONOMER, MetaCyc_GI1R_2037_MONOMER